# Leucine Biosynthesis (SMP0394870)

Organism: Escherichia albertii KF1
Category: Metabolite Pathway / Metabolic
Propagated by homology from SMP0000831

## Description
Leucine biosynthesis involves a five-step conversion process starting with the valine precursor 2-keto-isovalerate interacting with acetyl-CoA and water through a 2-isopropylmalate synthase resulting in Coenzyme A, hydrogen Ion and 2-isopropylmalic acid. The latter compound reacts with isopropylmalate isomerase which dehydrates the compound resulting in a Isopropylmaleate. This compound reacts with water through a isopropylmalate isomerase resulting in 3-isopropylmalate. This compound interacts with a NAD-driven D-malate / 3-isopropylmalate dehydrogenase results in 2-isopropyl-3-oxosuccinate. This compound interacts spontaneously with hydrogen resulting in the release of carbon dioxide and ketoleucine. Ketoleucine interacts in a reversible reaction with L-glutamic acid through a branched-chain amino-acid aminotransferase resulting in Oxoglutaric acid and L-leucine. L-leucine can then be exported outside the cytoplasm through a transporter: L-amino acid efflux transporter. In the final step, ketoleucine can be catalyzed to form L-leucine by branched-chain amino-acid aminotransferase (IlvE) and tyrosine aminotransferase (TryB). L-Glutamic acid can also be transformed into oxoglutaric acid by these two enzymes. Tyrosine aminotransferase can be suppressed by lecuine, and inhibited by 2-keto-isovarlerate and its end product, tyrosine. 2-ketoisocaproate can not be introduced if 2-keto-isovarlerate inhibit TyrB and IlvE is absent.